A KEGG organism pathway
Organism: Pseudomonas sp. UW4 (Prokaryotes > Bacteria > other Gammaproteobacteria > Pseudomonas)
Genes are placed on KEGG's reference pathway by orthology. The organism may not use every step.

Reaction sequence 1:
1) Chorismate <=> 4-Hydroxybenzoate. 4-Hydroxybenzoate + Pyruvate <=> Chorismate (R01302, EC 4.1.3.40). Catalysed by chorismate lyase: ubiC (PputUW4_05351).
2) 4-Hydroxybenzoate + all-trans-Polyprenyl diphosphate => 4-Hydroxy-3-polyprenylbenzoate. all-trans-Polyprenyl diphosphate + 4-Hydroxybenzoate <=> 4-Hydroxy-3-polyprenylbenzoate + Diphosphate (R05000, EC 2.5.1.39). Catalysed by 4-hydroxybenzoate polyprenyltransferase: ubiA (PputUW4_05352).
3) 4-Hydroxy-3-polyprenylbenzoate => 2-Polyprenylphenol. 2-Polyprenylphenol + CO2 <=> 4-Hydroxy-3-polyprenylbenzoate (R04985, EC 4.1.1.98). Catalysed by 4-hydroxy-3-polyprenylbenzoate decarboxylase: ubiD (PputUW4_05248); flavin prenyltransferase: PputUW4_04797.
4) 2-Polyprenylphenol => 2-Polyprenyl-6-hydroxyphenol. 2-Polyprenylphenol + NADPH + H+ + Oxygen <=> 2-Polyprenyl-6-hydroxyphenol + NADP+ + H2O (R08768, EC 1.14.13.240). Catalysed by 2-polyprenylphenol 6-hydroxylase: PputUW4_05233.
5) 2-Polyprenyl-6-hydroxyphenol => 2-Polyprenyl-6-methoxyphenol. 2-Polyprenyl-6-hydroxyphenol + S-Adenosyl-L-methionine <=> 2-Polyprenyl-6-methoxyphenol + S-Adenosyl-L-homocysteine (R08769, EC 2.1.1.222). Catalysed by 2-polyprenyl-6-hydroxyphenyl methylase / 3-demethylubiquinone-9 3-methyltransferase: ubiG (PputUW4_01355).
6) 2-Polyprenyl-6-methoxyphenol => 2-Methoxy-6-all-trans-polyprenyl-1,4-benzoquinol. 2-Polyprenyl-6-methoxyphenol + Oxygen <=> 2-Methoxy-6-all-trans-polyprenyl-1,4-benzoquinol + H2O (R12658, EC 1.14.13.-). Catalysed by 2-octaprenyl-6-methoxyphenol hydroxylase: ubiH (PputUW4_05234).
7) 2-Methoxy-6-all-trans-polyprenyl-1,4-benzoquinol => 5-Methoxy-2-methyl-3-(all-trans-polyprenyl)benzene-1,4-diol. S-Adenosyl-L-methionine + 2-Methoxy-6-all-trans-polyprenyl-1,4-benzoquinol <=> S-Adenosyl-L-homocysteine + 5-Methoxy-2-methyl-3-(all-trans-polyprenyl)benzene-1,4-diol (R09737, EC 2.1.1.201). Catalysed by demethylmenaquinone methyltransferase / 2-methoxy-6-polyprenyl-1,4-benzoquinol methylase: ubiE (PputUW4_00326).
8) 5-Methoxy-2-methyl-3-(all-trans-polyprenyl)benzene-1,4-diol => 3-Demethylubiquinol. 5-Methoxy-2-methyl-3-(all-trans-polyprenyl)benzene-1,4-diol + Reduced acceptor + Oxygen <=> 3-Demethylubiquinol + Acceptor + H2O (R12067, EC 1.14.99.60). Catalysed by 3-demethoxyubiquinol 3-hydroxylase: PputUW4_04912.
9) 3-Demethylubiquinol => Ubiquinol. S-Adenosyl-L-methionine + 3-Demethylubiquinol <=> S-Adenosyl-L-homocysteine + Ubiquinol (R12657, EC 2.1.1.64). Catalysed by 2-polyprenyl-6-hydroxyphenyl methylase / 3-demethylubiquinone-9 3-methyltransferase: ubiG.

Further reactions:
- 1,4-Dihydroxy-2-naphthoyl-CoA => 1,4-Dihydroxy-2-naphthoate. 1,4-Dihydroxy-2-naphthoyl-CoA + H2O <=> 1,4-Dihydroxy-2-naphthoate + CoA (R07262, EC 3.1.2.28). Catalysed by 1,4-dihydroxy-2-naphthoyl-CoA hydrolase: PputUW4_04091.
- Demethylmenaquinol => Menaquinol. Demethylmenaquinol + S-Adenosyl-L-methionine <=> Menaquinol + S-Adenosyl-L-homocysteine (R09736, EC 2.1.1.163). Catalysed by demethylmenaquinone methyltransferase / 2-methoxy-6-polyprenyl-1,4-benzoquinol methylase: ubiE.
- Phylloquinone => Phylloquinol. Phylloquinone + NADH + H+ <=> Phylloquinol + NAD+ (R03816, EC 1.6.5.2). Catalysed by NAD(P)H dehydrogenase (quinone): PputUW4_02746, PputUW4_00611; NAD(P)H dehydrogenase (quinone): wrbA (PputUW4_04118), PputUW4_03311; NAD(P)H dehydrogenase (quinone): PputUW4_02114.
- Links 2-Polyprenyl-3-methyl-6-methoxy-1,4-benzoquinone and 2-Polyprenyl-3-methyl-5-hydroxy-6-methoxy-1,4-benzoquinone. 2-Polyprenyl-3-methyl-6-methoxy-1,4-benzoquinone + Reduced acceptor + Oxygen <=> 2-Polyprenyl-3-methyl-5-hydroxy-6-methoxy-1,4-benzoquinone + Acceptor + H2O (R08775, EC 1.14.13.-). Catalysed by 3-demethoxyubiquinol 3-hydroxylase: PputUW4_04912.
- Menaquinone => Menaquinol. Menaquinone + H+ + NADH <=> Menaquinol + NAD+ (R02964, EC 1.6.5.2). Catalysed by NAD(P)H dehydrogenase (quinone): PputUW4_02746, PputUW4_00611; NAD(P)H dehydrogenase (quinone): wrbA, PputUW4_03311; NAD(P)H dehydrogenase (quinone): PputUW4_02114.
- 3-(4-Hydroxyphenyl)pyruvate => Homogentisate. 3-(4-Hydroxyphenyl)pyruvate + Oxygen <=> Homogentisate + CO2 (R02521, EC 1.13.11.27). Catalysed by 4-hydroxyphenylpyruvate dioxygenase: hppD (PputUW4_02423).
- 4-Hydroxybenzoyl-CoA => 4-Hydroxybenzoate. 4-Hydroxybenzoyl-CoA + H2O <=> 4-Hydroxybenzoate + CoA (R01301, EC 3.1.2.23). Catalysed by 4-hydroxybenzoyl-CoA thioesterase: PputUW4_04295.
- 2-Polyprenyl-6-methoxyphenol + Oxygen <=> 2-Polyprenyl-6-methoxy-1,4-benzoquinone + H2O (R08773, EC 1.14.13.-). Catalysed by 2-octaprenyl-6-methoxyphenol hydroxylase: ubiH.
- 2-Polyprenyl-6-methoxy-1,4-benzoquinone + S-Adenosyl-L-methionine <=> 2-Polyprenyl-3-methyl-6-methoxy-1,4-benzoquinone + S-Adenosyl-L-homocysteine (R08774). Catalysed by demethylmenaquinone methyltransferase / 2-methoxy-6-polyprenyl-1,4-benzoquinol methylase: ubiE.

The pathway described above: Ubiquinone and other terpenoid-quinone biosynthesis - Pseudomonas sp. UW4
KEGG pathway ppuu00130
Class: Metabolism > Metabolism of cofactors and vitamins

Ubiquinone (UQ), also called coenzyme Q, and plastoquinone (PQ) are electron carriers in oxidative phosphorylation and photosynthesis, respectively. The quinoid nucleus of ubiquinone is derived from the shikimate pathway; 4-hydroxybenzoate is directly formed from chorismate in bacteria, while it can be formed from either chorismate or tyrosine in yeast. The following biosynthesis of terpenoid moiety involves reactions of prenylation, decarboxylation, and three hydroxylations alternating with three methylations. The order of these reactions are somewhat different between bacteria and yeast. Phylloquinone (vitamin K1), menaquinone (vitamin K2), and tocopherol (vitamin E) are fat-soluble vitamins. Phylloquinone is a compound present in all photosynthetic plants serving as a cofactor for photosystem I-mediated electron transport. Menaquinone is an obligatory component of the electron-transfer pathway in bacteria.

Modules complete in this genome:
- Ubiquinone biosynthesis, prokaryotes, chorismate (+ polyprenyl-PP) => ubiquinol (M00117)
